AGORA2 Streptococcus pneumoniae GA04175: Glycerophospholipid metabolism
Organism: Streptococcus pneumoniae GA04175
122 reactions and 14 genes.

1. 14-methyl-hexa-decanoyl-ACP[acyl-carrier-protein] transferase, EC 2.3.1.180
   14-methyl-hexa-decanoyl-ACP + CoA <-> acyl carrier protein + fa12coa,Anteiso-C17:0 CoA Anteisoheptadecanoyl-CoA  (cytosol)
   Genes: CN65_RS05305

2. 2-methylbutanoyl-CoA[acyl-carrier-protein] transferase, EC 2.3.1.180
   2-methylbutanoyl-CoA(4-) + acyl carrier protein <-> 2-methylbutanoyl-ACP,2-methylbutyryl-ACP + CoA  (cytosol)
   Genes: CN65_RS05305

3. 12-methyl-tetra-decanoyl-ACP[acyl-carrier-protein] transferase, EC 2.3.1.180
   12-methyl-tetra-decanoyl-ACP + CoA <-> acyl carrier protein + fa4coa,Anteiso-C15:0 CoA Anteisopentadecanoyl-CoA  (cytosol)
   Genes: CN65_RS05305

4. 2-methylpropionyl-CoA[acyl-carrier-protein] transferase, EC 2.3.1.180
   acyl carrier protein + isobutyryl-CoA(4-) <-> 2-methylpropionyl-ACP,isobutyryl-ACP + CoA  (cytosol)
   Genes: CN65_RS05305

5. 14-methyl-pentadecanoyl-ACP[acyl-carrier-protein] transferase, EC 2.3.1.180
   14-methyl-pentadecanoyl-ACP + CoA <-> acyl carrier protein + fa6coa,Iso-C16:0 CoA Isohexadecanoyl-CoA  (cytosol)
   Genes: CN65_RS05305

6. 15-methyl-hexa-decanoyl-ACP[acyl-carrier-protein] transferase, EC 2.3.1.180
   15-methyl-hexa-decanoyl-ACP + CoA <-> acyl carrier protein + fa11coa, Iso-C17:0 CoA Isoheptadecanoyl-CoA  (cytosol)
   Genes: CN65_RS05305

7. 13-methyl-tetra-decanoyl-ACP[acyl-carrier-protein] transferase, EC 2.3.1.180
   13-methyl-tetra-decanoyl-ACP + CoA <-> acyl carrier protein + fa3coa,Iso-C15:0 CoA Isopentadecanoyl-CoA  (cytosol)
   Genes: CN65_RS05305

8. 12-methyl-tridecanoyl-ACP[acyl-carrier-protein] transferase, EC 2.3.1.180
   12-methyl-tridecanoyl-ACP + CoA <-> acyl carrier protein + fa1coa,Iso-C14:0 CoA Isotetradecanoyl-CoA  (cytosol)
   Genes: CN65_RS05305

9. 3-methylbutanoyl-CoA[acyl-carrier-protein] transferase, EC 2.3.1.180
   acyl carrier protein + Isovaleryl-CoA <-> 3-methylbutanoyl-ACP,isovaleryl-ACP + CoA  (cytosol)
   Genes: CN65_RS05305

10. hexadecanoyl-ACP[acyl-carrier-protein] transferase, EC 2.3.1.180
   CoA + Palmitoyl-ACP (n-C16:0ACP) <-> acyl carrier protein + Palmitoyl-CoA (n-C16:0CoA)  (cytosol)
   Genes: CN65_RS05305

11. stearyl-ACP[acyl-carrier-protein] transferase, EC 2.3.1.180
   CoA + Octadecanoyl-ACP (n-C18:0ACP) <-> acyl carrier protein + Stearoyl-CoA (n-C18:0CoA)  (cytosol)
   Genes: CN65_RS05305

12. tetradecanoyl-ACP[acyl-carrier-protein] transferase, EC 2.3.1.180
   CoA + Myristoyl-ACP (n-C14:0ACP) <-> acyl carrier protein + Tetradecanoyl-CoA (n-C14:0CoA)  (cytosol)
   Genes: CN65_RS05305

13. myristoyl-1-acylglycerol-3-phosphate O-acyltransferase, EC 2.3.1.51
   1-tetradecanoyl-sn-glycerol 3-phosphate + Tetradecanoyl-CoA (n-C14:0CoA) -> CoA + 1,2-ditetradecanoyl-sn-glycerol 3-phosphate  (cytosol)
   Genes: CN65_RS10935

14. CDP-diacylglycerol synthetase (n-C14:0), EC 2.7.7.41
   CTP + H+ + 1,2-ditetradecanoyl-sn-glycerol 3-phosphate -> CDP-1,2-ditetradecanoylglycerol + Diphosphate  (cytosol)
   Genes: CN65_RS04620

15. Phosphatidylglycerol synthase (n-C14:0), EC 2.7.8.5
   CDP-1,2-ditetradecanoylglycerol + Glycerol 3-phosphate -> CMP + H+ + Phosphatidylglycerophosphate (ditetradecanoyl, n-C14:0)  (cytosol)
   Genes: CN65_RS14160

16. phosphatidylglycerol phosphate phosphatase (n-C14:0), EC 3.1.3.27
   H2O + Phosphatidylglycerophosphate (ditetradecanoyl, n-C14:0) -> Phosphatidylglycerol (ditetradecanoyl, n-C14:0) + phosphate  (cytosol)
   Genes: CN65_RS12545

17. myristoyl-cardiolipin synthase, EC 2.7.8.-
   2 Phosphatidylglycerol (ditetradecanoyl, n-C14:0) <-> cardiolipin (tetratetradecanoyl, n-C14:0) + Glycerol  (cytosol)
   Genes: CN65_RS04305

18. palmitoyl-cardiolipin synthase, EC 2.7.8.-
   2 Phosphatidylglycerol (dihexadecanoyl, n-C16:0) <-> cardiolipin (tetrahexadecanoyl, n-C16:0) + Glycerol  (cytosol)
   Genes: CN65_RS04305

19. stearoyl-cardiolipin synthase, EC 2.7.8.-
   2 Phosphatidylglycerol (dioctadecanoyl, n-C18:0) <-> cardiolipin (tetraoctadecanoyl, n-C18:0) + Glycerol  (cytosol)
   Genes: CN65_RS04305

20. anteisopentadecanoyl-cardiolipin synthase, EC 2.7.8.-
   2 Phosphatidylglycerol (12-methyl-tetradecanoyl, anteiso-C15) <-> cardiolipin (12-methyl-tetradecanoyl, anteiso-C15) + Glycerol  (cytosol)
   Genes: CN65_RS04305

21. anteisoheptadecanoyl-cardiolipin synthase, EC 2.7.8.-
   2 Phosphatidylglycerol (14-methyl-hexadecanoyl, anteiso-C17) <-> cardiolipin (14-methyl-hexadecanoyl, anteiso-C17) + Glycerol  (cytosol)
   Genes: CN65_RS04305

22. isotetradecanoyl-cardiolipin synthase, EC 2.7.8.-
   2 Phosphatidylglycerol (12-methyltridecanoyl, iso-C14) <-> cardiolipin (12-methyl-tridecanoyl, iso-C14) + Glycerol  (cytosol)
   Genes: CN65_RS04305

23. isopentadecanoyl-cardiolipin synthase, EC 2.7.8.-
   2 Phosphatidylglycerol (13-methyltetradecanoyl, iso-C15) <-> cardiolipin (13-methyl-tetradecanoyl, iso-C15) + Glycerol  (cytosol)
   Genes: CN65_RS04305

24. isohexadecanoyl-cardiolipin synthase, EC 2.7.8.-
   2 Phosphatidylglycerol (14-methylpentadecanoyl, iso-C16) <-> cardiolipin (14-methyl-pentadecanoyl, iso-C16) + Glycerol  (cytosol)
   Genes: CN65_RS04305

25. isoheptadecanoyl-cardiolipin synthase, EC 2.7.8.-
   2 Phosphatidylglycerol (15-methyl-hexadecanoyl, iso-C17) <-> cardiolipin (15-methyl-hexadecanoyl, iso-C17) + Glycerol  (cytosol)
   Genes: CN65_RS04305

26. Glycerol dehydrogenase, EC 1.1.1.6
   Glycerol + NAD+ -> glycerone + H+ + NADH  (cytosol)
   Genes: CN65_RS04580

27. Glycerol Kinase, EC 2.7.1.30
   ATP + Glycerol -> ADP + Glycerol 3-phosphate + H+  (cytosol)
   Genes: CN65_RS13965

28. glycerol-3-phosphate acyltransferase (C12:0), EC 2.3.1.15
   Dodecanoyl-ACP (n-C12:0ACP) + Glycerol 3-phosphate -> 1-acyl-sn-glycerol 3-phosphate(2-) + acyl carrier protein  (cytosol)
   Genes: CN65_RS03545 and CN65_RS07310

29. 1-tetradecanoyl-sn-glycerol 3-phosphate O-acyltransferase (n-C12:0), EC 2.3.1.51
   1-acyl-sn-glycerol 3-phosphate(2-) + Dodecanoyl-ACP (n-C12:0ACP) -> acyl carrier protein + 1,2-didodecanoyl-sn-glycerol 3-phosphate  (cytosol)
   Genes: CN65_RS10935

30. CDP-diacylglycerol synthetase (n-C12:0), EC 2.7.7.41
   CTP + H+ + 1,2-didodecanoyl-sn-glycerol 3-phosphate -> CDP-1,2-didodecanoylglycerol + Diphosphate  (cytosol)
   Genes: CN65_RS04620

31. Phosphatidylglycerol synthase (n-C12:0), EC 2.7.8.5
   CDP-1,2-didodecanoylglycerol + Glycerol 3-phosphate -> CMP + H+ + Phosphatidylglycerophosphate (didodecanoyl, n-C12:0)  (cytosol)
   Genes: CN65_RS14160

32. phosphatidylglycerol phosphate phosphatase (n-C14:0), EC 3.1.3.27
   H2O + Phosphatidylglycerophosphate (didodecanoyl, n-C12:0) -> Phosphatidylglycerol (didodecanoyl, n-C12:0) + phosphate  (cytosol)
   Genes: CN65_RS12545

33. glycerol-3-phosphate acyltransferase (C14:0), EC 2.3.1.15
   Glycerol 3-phosphate + Myristoyl-ACP (n-C14:0ACP) -> 1-tetradecanoyl-sn-glycerol 3-phosphate + acyl carrier protein  (cytosol)
   Genes: CN65_RS03545 and CN65_RS07310

34. 1-tetradecanoyl-sn-glycerol 3-phosphate O-acyltransferase (n-C14:0), EC 2.3.1.51
   1-tetradecanoyl-sn-glycerol 3-phosphate + Myristoyl-ACP (n-C14:0ACP) -> acyl carrier protein + 1,2-ditetradecanoyl-sn-glycerol 3-phosphate  (cytosol)
   Genes: CN65_RS10935

35. glycerol-3-phosphate acyltransferase (C14:1), EC 2.3.1.15
   Glycerol 3-phosphate + cis-tetradec-7-enoyl-[acyl-carrier protein] (n-C14:1) -> 1-tetradec-7-enoyl-sn-glycerol 3-phosphate + acyl carrier protein  (cytosol)
   Genes: CN65_RS03545 and CN65_RS07310

36. 1-tetradec-7-enoyl-sn-glycerol 3-phosphate O-acyltransferase (n-C14:1), EC 2.3.1.51
   1-tetradec-7-enoyl-sn-glycerol 3-phosphate + cis-tetradec-7-enoyl-[acyl-carrier protein] (n-C14:1) -> acyl carrier protein + 1,2-ditetradec-7-enoyl-sn-glycerol 3-phosphate  (cytosol)
   Genes: CN65_RS10935

37. CDP-diacylglycerol synthetase (n-C14:1), EC 2.7.7.41
   CTP + H+ + 1,2-ditetradec-7-enoyl-sn-glycerol 3-phosphate -> CDP-1,2-ditetradec-7-enoylglycerol + Diphosphate  (cytosol)
   Genes: CN65_RS04620

38. Phosphatidylglycerol synthase (n-C14:1), EC 2.7.8.5
   CDP-1,2-ditetradec-7-enoylglycerol + Glycerol 3-phosphate -> CMP + H+ + Phosphatidylglycerophosphate (ditetradec-7-enoyl, n-C14:1)  (cytosol)
   Genes: CN65_RS14160

39. phosphatidylglycerol phosphate phosphatase (n-C14:1), EC 3.1.3.27
   H2O + Phosphatidylglycerophosphate (ditetradec-7-enoyl, n-C14:1) -> Phosphatidylglycerol (ditetradec-7-enoyl, n-C14:1) + phosphate  (cytosol)
   Genes: CN65_RS12545

40. glycerol-3-phosphate acyltransferase (C16:0), EC 2.3.1.15
   Glycerol 3-phosphate + Palmitoyl-ACP (n-C16:0ACP) -> 1-hexadecanoyl-sn-glycerol 3-phosphate + acyl carrier protein  (cytosol)
   Genes: CN65_RS03545 and CN65_RS07310

41. palmitoyl-1-acylglycerol-3-phosphate O-acyltransferase, EC 2.3.1.51
   1-hexadecanoyl-sn-glycerol 3-phosphate + Palmitoyl-CoA (n-C16:0CoA) -> CoA + 1,2-dihexadecanoyl-sn-glycerol 3-phosphate  (cytosol)
   Genes: CN65_RS10935

42. CDP-diacylglycerol synthetase (n-C16:0), EC 2.7.7.41
   CTP + H+ + 1,2-dihexadecanoyl-sn-glycerol 3-phosphate -> CDP-1,2-dihexadecanoylglycerol + Diphosphate  (cytosol)
   Genes: CN65_RS04620

43. Phosphatidylglycerol synthase (n-C16:0), EC 2.7.8.5
   CDP-1,2-dihexadecanoylglycerol + Glycerol 3-phosphate -> CMP + H+ + Phosphatidylglycerophosphate (dihexadecanoyl, n-C16:0)  (cytosol)
   Genes: CN65_RS14160

44. phosphatidylglycerol phosphate phosphatase (n-C16:0), EC 3.1.3.27
   H2O + Phosphatidylglycerophosphate (dihexadecanoyl, n-C16:0) -> Phosphatidylglycerol (dihexadecanoyl, n-C16:0) + phosphate  (cytosol)
   Genes: CN65_RS12545

45. 1-hexadecanoyl-sn-glycerol 3-phosphate O-acyltransferase (n-C16:0), EC 2.3.1.51
   1-hexadecanoyl-sn-glycerol 3-phosphate + Palmitoyl-ACP (n-C16:0ACP) -> acyl carrier protein + 1,2-dihexadecanoyl-sn-glycerol 3-phosphate  (cytosol)
   Genes: CN65_RS10935

46. glycerol-3-phosphate acyltransferase (C16:1), EC 2.3.1.15
   Glycerol 3-phosphate + cis-hexadec-9-enoyl-[acyl-carrier protein] (n-C16:1) -> 1-hexadec-9-enoyl-sn-glycerol 3-phosphate + acyl carrier protein  (cytosol)
   Genes: CN65_RS07310 and CN65_RS03545

47. 1-hexadec-7-enoyl-sn-glycerol 3-phosphate O-acyltransferase (n-C16:1), EC 2.3.1.51
   1-hexadec-9-enoyl-sn-glycerol 3-phosphate + cis-hexadec-9-enoyl-[acyl-carrier protein] (n-C16:1) -> acyl carrier protein + 1,2-dihexadec-9-enoyl-sn-glycerol 3-phosphate  (cytosol)
   Genes: CN65_RS10935

48. CDP-diacylglycerol synthetase (n-C16:1), EC 2.7.7.41
   CTP + H+ + 1,2-dihexadec-9-enoyl-sn-glycerol 3-phosphate -> CDP-1,2-dihexadec-9-enoylglycerol + Diphosphate  (cytosol)
   Genes: CN65_RS04620

49. Phosphatidylglycerol synthase (n-C16:1), EC 2.7.8.5
   CDP-1,2-dihexadec-9-enoylglycerol + Glycerol 3-phosphate -> CMP + H+ + Phosphatidylglycerophosphate (dihexadec-9-enoyl, n-C16:1)  (cytosol)
   Genes: CN65_RS14160

50. phosphatidylglycerol phosphate phosphatase (n-C16:1), EC 3.1.3.27
   H2O + Phosphatidylglycerophosphate (dihexadec-9-enoyl, n-C16:1) -> Phosphatidylglycerol (dihexadec-9-enoyl, n-C16:1) + phosphate  (cytosol)
   Genes: CN65_RS12545

51. glycerol-3-phosphate acyltransferase (C18:0), EC 2.3.1.15
   Glycerol 3-phosphate + Octadecanoyl-ACP (n-C18:0ACP) -> 1-octadecanoyl-sn-glycerol 3-phosphate + acyl carrier protein  (cytosol)
   Genes: CN65_RS07310 and CN65_RS03545

52. stearoyl-1-acylglycerol-3-phosphate O-acyltransferase, EC 2.3.1.51
   1-octadecanoyl-sn-glycerol 3-phosphate + Stearoyl-CoA (n-C18:0CoA) -> CoA + 1,2-dioctadecanoyl-sn-glycerol 3-phosphate  (cytosol)
   Genes: CN65_RS10935

53. CDP-diacylglycerol synthetase (n-C18:0), EC 2.7.7.41
   CTP + H+ + 1,2-dioctadecanoyl-sn-glycerol 3-phosphate -> CDP-1,2-dioctadecanoylglycerol + Diphosphate  (cytosol)
   Genes: CN65_RS04620

54. Phosphatidylglycerol synthase (n-C18:0), EC 2.7.8.5
   CDP-1,2-dioctadecanoylglycerol + Glycerol 3-phosphate -> CMP + H+ + Phosphatidylglycerophosphate (dioctadecanoyl, n-C18:0)  (cytosol)
   Genes: CN65_RS14160

55. phosphatidylglycerol phosphate phosphatase (n-C18:0), EC 3.1.3.27
   H2O + Phosphatidylglycerophosphate (dioctadecanoyl, n-C18:0) -> Phosphatidylglycerol (dioctadecanoyl, n-C18:0) + phosphate  (cytosol)
   Genes: CN65_RS12545

56. Phosphatidylserine syntase (n-C18:0), EC 2.7.8.8
   CDP-1,2-dioctadecanoylglycerol + L-serine -> CMP + H+ + phosphatidylserine (dioctadecanoyl, n-C18:0)  (cytosol)

57. Phosphatidylserine decarboxylase (n-C18:0), EC 4.1.1.65
   H+ + phosphatidylserine (dioctadecanoyl, n-C18:0) -> CO2 + phosphatidylethanolamine (dioctadecanoyl, n-C18:0)  (cytosol)

58. Phosphatidate phosphatase (n-C18:0), EC 3.1.3.4
   H2O + 1,2-dioctadecanoyl-sn-glycerol 3-phosphate -> 1,2-Diacyl-sn-glycerol (dioctadecanoyl, n-C18:0) + phosphate  (cytosol)

59. diacylglycerol kinase (n-C18:0), EC 2.7.1.107
   1,2-Diacyl-sn-glycerol (dioctadecanoyl, n-C18:0) + ATP -> ADP + H+ + 1,2-dioctadecanoyl-sn-glycerol 3-phosphate  (cytosol)
   Genes: CN65_RS07900

60. 1-octadecanoyl-sn-glycerol 3-phosphate O-acyltransferase (n-C18:0), EC 2.3.1.51
   1-octadecanoyl-sn-glycerol 3-phosphate + Octadecanoyl-ACP (n-C18:0ACP) -> acyl carrier protein + 1,2-dioctadecanoyl-sn-glycerol 3-phosphate  (cytosol)
   Genes: CN65_RS10935

61. glycerol-3-phosphate acyltransferase (C18:1), EC 2.3.1.15
   Glycerol 3-phosphate + cis-octadec-11-enoyl-[acyl-carrier protein] (n-C18:1) -> 1-octadec-11-enoyl-sn-glycerol 3-phosphate + acyl carrier protein  (cytosol)
   Genes: CN65_RS07310 and CN65_RS03545

62. 1-octadec-7-enoyl-sn-glycerol 3-phosphate O-acyltransferase (n-C18:1), EC 2.3.1.51
   1-octadec-11-enoyl-sn-glycerol 3-phosphate + cis-octadec-11-enoyl-[acyl-carrier protein] (n-C18:1) -> acyl carrier protein + 1,2-dioctadec-11-enoyl-sn-glycerol 3-phosphate  (cytosol)
   Genes: CN65_RS10935

63. CDP-diacylglycerol synthetase (n-C18:1), EC 2.7.7.41
   CTP + H+ + 1,2-dioctadec-11-enoyl-sn-glycerol 3-phosphate -> CDP-1,2-dioctadec-11-enoylglycerol + Diphosphate  (cytosol)
   Genes: CN65_RS04620

64. Phosphatidylglycerol synthase (n-C18:1), EC 2.7.8.5
   CDP-1,2-dioctadec-11-enoylglycerol + Glycerol 3-phosphate -> CMP + H+ + Phosphatidylglycerophosphate (dioctadec-11-enoyl, n-C18:1)  (cytosol)
   Genes: CN65_RS14160

65. phosphatidylglycerol phosphate phosphatase (n-C18:1), EC 3.1.3.27
   H2O + Phosphatidylglycerophosphate (dioctadec-11-enoyl, n-C18:1) -> Phosphatidylglycerol (dioctadec-11-enoyl, n-C18:1) + phosphate  (cytosol)
   Genes: CN65_RS12545

66. anteisopentadecanoyl-glycerol-3-phosphate O-acyltransferase, EC 2.3.1.15
   fa4coa,Anteiso-C15:0 CoA Anteisopentadecanoyl-CoA + Glycerol 3-phosphate + H+ -> 1-anteisopentadecanoyl-sn-glycerol 3-phosphate (12-methyl-tetradecanoyl, anteiso-C15) + CoA  (cytosol)
   Genes: CN65_RS03545 and CN65_RS07310

67. anteisopentadecanoyl-1-acylglycerol-3-phosphate O-acyltransferase, EC 2.3.1.51
   1-anteisopentadecanoyl-sn-glycerol 3-phosphate (12-methyl-tetradecanoyl, anteiso-C15) + fa4coa,Anteiso-C15:0 CoA Anteisopentadecanoyl-CoA -> CoA + H+ + 1,2-dianteisopentadecanoyl-sn-glycerol 3-phosphate (12-methyl-tetradecanoyl, anteiso-C15)  (cytosol)
   Genes: CN65_RS10935

68. anteisopentadecanoyl-phosphatidate cytidylyltransferase, EC 2.7.7.41
   CTP + H+ + 1,2-dianteisopentadecanoyl-sn-glycerol 3-phosphate (12-methyl-tetradecanoyl, anteiso-C15) -> CDP-1,2-dianteisopentadecanoylglycerol (12-methyl-tetradecanoyl, anteiso-C15) + Diphosphate  (cytosol)
   Genes: CN65_RS04620

69. anteisopentadecanoyl-CDPdiacylglycerolsn-glycerol-3-phosphate 3-phosphatidyltransferase, EC 2.7.8.5
   CDP-1,2-dianteisopentadecanoylglycerol (12-methyl-tetradecanoyl, anteiso-C15) + Glycerol 3-phosphate -> CMP + H+ + Phosphatidylglycerophosphate (12-methyl-tetradecanoyl, anteiso-C15)  (cytosol)
   Genes: CN65_RS14160

70. anteisopentadecanoyl-Phosphatidylglycerophosphate phosphohydrolase, EC 3.1.3.27
   H2O + Phosphatidylglycerophosphate (12-methyl-tetradecanoyl, anteiso-C15) -> Phosphatidylglycerol (12-methyl-tetradecanoyl, anteiso-C15) + phosphate  (cytosol)
   Genes: CN65_RS12545

71. anteisoheptadecanoyl-glycerol-3-phosphate O-acyltransferase, EC 2.3.1.15
   fa12coa,Anteiso-C17:0 CoA Anteisoheptadecanoyl-CoA + Glycerol 3-phosphate -> 1-anteisoheptadecanoyl-sn-glycerol 3-phosphate (14-methyl-hexadecanoyl, anteiso-C17) + CoA  (cytosol)
   Genes: CN65_RS03545 and CN65_RS07310

72. anteisoheptadecanoyl-1-acylglycerol-3-phosphate O-acyltransferase, EC 2.3.1.51
   1-anteisoheptadecanoyl-sn-glycerol 3-phosphate (14-methyl-hexadecanoyl, anteiso-C17) + fa12coa,Anteiso-C17:0 CoA Anteisoheptadecanoyl-CoA -> CoA + 1,2-dianteisoheptadecanoyl-sn-glycerol 3-phosphate (14-methyl-hexadecanoyl, anteiso-C17)  (cytosol)
   Genes: CN65_RS10935

73. anteisoheptadecanoyl-phosphatidate cytidylyltransferase, EC 2.7.7.41
   CTP + H+ + 1,2-dianteisoheptadecanoyl-sn-glycerol 3-phosphate (14-methyl-hexadecanoyl, anteiso-C17) -> CDP-1,2-dianteisoheptadecanoylglycerol (14-methyl-hexadecanoyl, anteiso-C17) + Diphosphate  (cytosol)
   Genes: CN65_RS04620

74. anteisoheptadecanoyl-CDPdiacylglycerolsn-glycerol-3-phosphate 3-phosphatidyltransferase, EC 2.7.8.5
   CDP-1,2-dianteisoheptadecanoylglycerol (14-methyl-hexadecanoyl, anteiso-C17) + Glycerol 3-phosphate -> CMP + H+ + Phosphatidylglycerophosphate (14-methyl-hexadecanoyl, anteiso-C17)  (cytosol)
   Genes: CN65_RS14160

75. anteisoheptadecanoyl-Phosphatidylglycerophosphate phosphohydrolase, EC 3.1.3.27
   H2O + Phosphatidylglycerophosphate (14-methyl-hexadecanoyl, anteiso-C17) -> Phosphatidylglycerol (14-methyl-hexadecanoyl, anteiso-C17) + phosphate  (cytosol)
   Genes: CN65_RS12545

76. anteisoheptadecanoyl-CDPdiacylglycerol-serine O-phosphatidyltransferase, EC 2.7.8.8
   CDP-1,2-dianteisoheptadecanoylglycerol (14-methyl-hexadecanoyl, anteiso-C17) + L-serine -> CMP + H+ + Phosphatidylserine (14-methyl-hexadecanoyl, anteiso-C17)  (cytosol)

77. anteisoheptadecanoyl-phosphatidylserine decarboxylase, EC 4.1.1.65
   H+ + Phosphatidylserine (14-methyl-hexadecanoyl, anteiso-C17) -> CO2 + Phosphatidylethanolamine (14-methyl-hexadecanoyl, anteiso-C17)  (cytosol)

78. anteisoheptadecanoyl-phosphatidic acid phosphatase, EC 3.1.3.4
   H2O + 1,2-dianteisoheptadecanoyl-sn-glycerol 3-phosphate (14-methyl-hexadecanoyl, anteiso-C17) -> 1,2-Dianteisoheptadecanoyl-sn-glycerol + phosphate  (cytosol)

79. anteisoheptadecanoyl-UDP-glucosyltransferase (monoglucosyl)
   1,2-Dianteisoheptadecanoyl-sn-glycerol + UDPglucose <-> H+ + Monoglucosyl-1,2 dianteisoheptadecanoylglycerol + UDP  (cytosol)

80. anteisoheptadecanoyl-UDP-glucosyltransferase (diglucosyl)
   Monoglucosyl-1,2 dianteisoheptadecanoylglycerol + UDPglucose <-> Diglucosyl-1,2 dianteisoheptadecanoylglycerol + H+ + UDP  (cytosol)

81. anteisoheptadecanoyl-Diacylglycerol kinase, EC 2.7.1.107
   1,2-Dianteisoheptadecanoyl-sn-glycerol + ATP -> ADP + H+ + 1,2-dianteisoheptadecanoyl-sn-glycerol 3-phosphate (14-methyl-hexadecanoyl, anteiso-C17)  (cytosol)
   Genes: CN65_RS07900

82. isotetradecanoyl-glycerol-3-phosphate O-acyltransferase, EC 2.3.1.15
   Glycerol 3-phosphate + H+ + fa1coa,Iso-C14:0 CoA Isotetradecanoyl-CoA -> 1-isotetradecanoyl-sn-glycerol 3-phosphate (12-methyl-tridecanoyl, iso-C14) + CoA  (cytosol)
   Genes: CN65_RS03545 and CN65_RS07310

83. isotetradecanoyl-1-acylglycerol-3-phosphate O-acyltransferase, EC 2.3.1.51
   1-isotetradecanoyl-sn-glycerol 3-phosphate (12-methyl-tridecanoyl, iso-C14) + fa1coa,Iso-C14:0 CoA Isotetradecanoyl-CoA -> CoA + H+ + 1,2-diisotetradecanoyl-sn-glycerol 3-phosphate (12-methyl-tridecanoyl, iso-C14)  (cytosol)
   Genes: CN65_RS10935

84. isotetradecanoyl-phosphatidate cytidylyltransferase, EC 2.7.7.41
   CTP + H+ + 1,2-diisotetradecanoyl-sn-glycerol 3-phosphate (12-methyl-tridecanoyl, iso-C14) -> CDP-1,2-diisotetradecanoylglycerol (12-methyl-tridecanoyl, iso-C14) + Diphosphate  (cytosol)
   Genes: CN65_RS04620

85. isotetradecanoyl-CDPdiacylglycerolsn-glycerol-3-phosphate 3-phosphatidyltransferase, EC 2.7.8.5
   CDP-1,2-diisotetradecanoylglycerol (12-methyl-tridecanoyl, iso-C14) + Glycerol 3-phosphate -> CMP + H+ + Phosphatidylglycerophosphate (12-methyltridecanoyl, iso-C14)  (cytosol)
   Genes: CN65_RS14160

86. isotetradecanoyl-Phosphatidylglycerophosphate phosphohydrolase, EC 3.1.3.27
   H2O + Phosphatidylglycerophosphate (12-methyltridecanoyl, iso-C14) -> Phosphatidylglycerol (12-methyltridecanoyl, iso-C14) + phosphate  (cytosol)
   Genes: CN65_RS12545

87. isopentadecanoyl-glycerol-3-phosphate O-acyltransferase, EC 2.3.1.15
   Glycerol 3-phosphate + H+ + fa3coa,Iso-C15:0 CoA Isopentadecanoyl-CoA -> 1-isopentadecanoyl-sn-glycerol 3-phosphate (13-methyl-tetradecanoyl, iso-C15) + CoA  (cytosol)
   Genes: CN65_RS07310 and CN65_RS03545

88. isopentadecanoyl-1-acylglycerol-3-phosphate O-acyltransferase, EC 2.3.1.51
   1-isopentadecanoyl-sn-glycerol 3-phosphate (13-methyl-tetradecanoyl, iso-C15) + fa3coa,Iso-C15:0 CoA Isopentadecanoyl-CoA -> CoA + H+ + 1,2-diisopentadecanoyl-sn-glycerol 3-phosphate (13-methyl-tetradecanoyl, iso-C15)  (cytosol)
   Genes: CN65_RS10935

89. isopentadecanoyl-phosphatidate cytidylyltransferase, EC 2.7.7.41
   CTP + H+ + 1,2-diisopentadecanoyl-sn-glycerol 3-phosphate (13-methyl-tetradecanoyl, iso-C15) -> CDP-1,2-diisopentadecanoylglycerol (13-methyl-tetradecanoyl, iso-C15) + Diphosphate  (cytosol)
   Genes: CN65_RS04620

90. isopentadecanoyl-CDPdiacylglycerolsn-glycerol-3-phosphate 3-phosphatidyltransferase, EC 2.7.8.5
   CDP-1,2-diisopentadecanoylglycerol (13-methyl-tetradecanoyl, iso-C15) + Glycerol 3-phosphate -> CMP + H+ + Phosphatidylglycerophosphate (13-methyltetradecanoyl, iso-C15)  (cytosol)
   Genes: CN65_RS14160

91. isopentadecanoyl-Phosphatidylglycerophosphate phosphohydrolase, EC 3.1.3.27
   H2O + Phosphatidylglycerophosphate (13-methyltetradecanoyl, iso-C15) -> Phosphatidylglycerol (13-methyltetradecanoyl, iso-C15) + phosphate  (cytosol)
   Genes: CN65_RS12545

92. isohexadecanoyl-glycerol-3-phosphate O-acyltransferase, EC 2.3.1.15
   Glycerol 3-phosphate + H+ + fa6coa,Iso-C16:0 CoA Isohexadecanoyl-CoA -> 1-isohexadecanoyl-sn-glycerol 3-phosphate (14-methyl-pentadecanoyl, iso-C16) + CoA  (cytosol)
   Genes: CN65_RS03545 and CN65_RS07310

93. isohexadecanoyl-1-acylglycerol-3-phosphate O-acyltransferase, EC 2.3.1.51
   1-isohexadecanoyl-sn-glycerol 3-phosphate (14-methyl-pentadecanoyl, iso-C16) + fa6coa,Iso-C16:0 CoA Isohexadecanoyl-CoA -> CoA + H+ + 1,2-diisohexadecanoyl-sn-glycerol 3-phosphate (14-methyl-pentadecanoyl, iso-C16)  (cytosol)
   Genes: CN65_RS10935

94. isohexadecanoyl-phosphatidate cytidylyltransferase, EC 2.7.7.41
   CTP + H+ + 1,2-diisohexadecanoyl-sn-glycerol 3-phosphate (14-methyl-pentadecanoyl, iso-C16) -> CDP-1,2-diisohexadecanoylglycerol (14-methyl-pentadecanoyl, iso-C16) + Diphosphate  (cytosol)
   Genes: CN65_RS04620

95. isohexadecanoyl-CDPdiacylglycerolsn-glycerol-3-phosphate 3-phosphatidyltransferase, EC 2.7.8.5
   CDP-1,2-diisohexadecanoylglycerol (14-methyl-pentadecanoyl, iso-C16) + Glycerol 3-phosphate -> CMP + H+ + Phosphatidylglycerophosphate (14-methylpentadecanoyl, iso-C16)  (cytosol)
   Genes: CN65_RS14160

96. isohexadecanoyl-Phosphatidylglycerophosphate phosphohydrolase, EC 3.1.3.27
   H2O + Phosphatidylglycerophosphate (14-methylpentadecanoyl, iso-C16) -> Phosphatidylglycerol (14-methylpentadecanoyl, iso-C16) + phosphate  (cytosol)
   Genes: CN65_RS12545

97. isoheptadecanoyl-glycerol-3-phosphate O-acyltransferase, EC 2.3.1.15
   Glycerol 3-phosphate + fa11coa, Iso-C17:0 CoA Isoheptadecanoyl-CoA -> 1-isoheptadecanoyl-sn-glycerol 3-phosphate (15-methyl-hexadecanoyl, iso-C17) + CoA  (cytosol)
   Genes: CN65_RS03545 and CN65_RS07310

98. isoheptadecanoyl-1-acylglycerol-3-phosphate O-acyltransferase, EC 2.3.1.51
   1-isoheptadecanoyl-sn-glycerol 3-phosphate (15-methyl-hexadecanoyl, iso-C17) + fa11coa, Iso-C17:0 CoA Isoheptadecanoyl-CoA -> CoA + 1,2-diisoheptadecanoyl-sn-glycerol 3-phosphate (15-methyl-hexadecanoyl, iso-C17)  (cytosol)
   Genes: CN65_RS10935

99. isoheptadecanoyl-phosphatidate cytidylyltransferase, EC 2.7.7.41
   CTP + H+ + 1,2-diisoheptadecanoyl-sn-glycerol 3-phosphate (15-methyl-hexadecanoyl, iso-C17) -> CDP-1,2-diisoheptadecanoylglycerol (15-methyl-hexadecanoyl, iso-C17) + Diphosphate  (cytosol)
   Genes: CN65_RS04620

100. isoheptadecanoyl-CDPdiacylglycerolsn-glycerol-3-phosphate 3-phosphatidyltransferase, EC 2.7.8.5
   CDP-1,2-diisoheptadecanoylglycerol (15-methyl-hexadecanoyl, iso-C17) + Glycerol 3-phosphate -> CMP + H+ + Phosphatidylglycerophosphate (15-methyl-hexadecanoyl, iso-C17)  (cytosol)
   Genes: CN65_RS14160

101. isoheptadecanoyl-Phosphatidylglycerophosphate phosphohydrolase, EC 3.1.3.27
   H2O + Phosphatidylglycerophosphate (15-methyl-hexadecanoyl, iso-C17) -> Phosphatidylglycerol (15-methyl-hexadecanoyl, iso-C17) + phosphate  (cytosol)
   Genes: CN65_RS12545

102. isoheptadecanoyl-CDPdiacylglycerol-serine O-phosphatidyltransferase, EC 2.7.8.8
   CDP-1,2-diisoheptadecanoylglycerol (15-methyl-hexadecanoyl, iso-C17) + L-serine -> CMP + H+ + Phosphatidylserine (15-methyl-hexadecanoyl, iso-C17)  (cytosol)

103. isoheptadecanoyl-phosphatidylserine decarboxylase, EC 4.1.1.65
   H+ + Phosphatidylserine (15-methyl-hexadecanoyl, iso-C17) -> CO2 + Phosphatidylethanolamine (15-methyl-hexadecanoyl, iso-C17)  (cytosol)

104. isoheptadecanoyl-phosphatidic acid phosphatase, EC 3.1.3.4
   H2O + 1,2-diisoheptadecanoyl-sn-glycerol 3-phosphate (15-methyl-hexadecanoyl, iso-C17) -> 1,2-Diisoheptadecanoyl-sn-glycerol + phosphate  (cytosol)

105. isoheptadecanoyl-Diacylglycerol kinase, EC 2.7.1.107
   1,2-Diisoheptadecanoyl-sn-glycerol + ATP -> ADP + H+ + 1,2-diisoheptadecanoyl-sn-glycerol 3-phosphate (15-methyl-hexadecanoyl, iso-C17)  (cytosol)
   Genes: CN65_RS07900

106. glycerol-3-phosphate cytidylyltransferase, EC 2.7.7.39
   CTP + Glycerol 3-phosphate + H+ -> CDPglycerol + Diphosphate  (cytosol)

107. Glycerol-3-Phosphate Dehydrogenase (NAD), EC 1.1.1.94
   Glycerol 3-phosphate + NAD+ <-> Dihydroxyacetone phosphate + H+ + NADH  (cytosol)
   Genes: CN65_RS13510

108. glycerol-3-phosphate dehydrogenase (NADP), EC 1.1.1.94
   Glycerol 3-phosphate + NADP+ -> Dihydroxyacetone phosphate + H+ + NADPH  (cytosol)
   Genes: CN65_RS13510

109. glycerol 3 phosphate oxidase, EC 1.1.3.21
   Glycerol 3-phosphate + O2 -> Dihydroxyacetone phosphate + Hydrogen peroxide  (cytosol)
   Genes: CN65_RS13960

110. diacylglycerol kinase (n-C12:0), EC 2.7.1.107
   1,2-Diacyl-sn-glycerol (didodecanoyl, n-C12:0) + ATP -> ADP + H+ + 1,2-didodecanoyl-sn-glycerol 3-phosphate  (cytosol)
   Genes: CN65_RS07900

111. diacylglycerol kinase (n-C14:0), EC 2.7.1.107
   1,2-Diacyl-sn-glycerol (ditetradecanoyl, n-C14:0) + ATP -> ADP + H+ + 1,2-ditetradecanoyl-sn-glycerol 3-phosphate  (cytosol)
   Genes: CN65_RS07900

112. diacylglycerol kinase (n-C14:1), EC 2.7.1.107
   1,2-Diacyl-sn-glycerol (ditetradec-7-enoyl, n-C14:1) + ATP -> ADP + H+ + 1,2-ditetradec-7-enoyl-sn-glycerol 3-phosphate  (cytosol)
   Genes: CN65_RS07900

113. diacylglycerol kinase (n-C16:0), EC 2.7.1.107
   1,2-Diacyl-sn-glycerol (dihexadecanoyl, n-C16:0) + ATP -> ADP + H+ + 1,2-dihexadecanoyl-sn-glycerol 3-phosphate  (cytosol)
   Genes: CN65_RS07900

114. diacylglycerol kinase (n-C16:1), EC 2.7.1.107
   1,2-Diacyl-sn-glycerol (dihexadec-9-enoyl, n-C16:1) + ATP -> ADP + H+ + 1,2-dihexadec-9-enoyl-sn-glycerol 3-phosphate  (cytosol)
   Genes: CN65_RS07900

115. diacylglycerol kinase (n-C18:1), EC 2.7.1.107
   1,2-Diacyl-sn-glycerol (dioctadec-11-enoyl, n-C18:1) + ATP -> ADP + H+ + 1,2-dioctadec-11-enoyl-sn-glycerol 3-phosphate  (cytosol)
   Genes: CN65_RS07900

116. Glycerophosphodiester Phosphodiesterase (Glycerophosphocholine), EC 3.1.4.2, 3.1.4.46
   sn-Glycero-3-phosphocholine + H2O -> Choline + Glycerol 3-phosphate + H+  (cytosol)
   Genes: CN65_RS08020

117. Glycerophosphodiester phosphodiesterase (Glycerophosphoethanolamine), EC 3.1.4.46
   sn-Glycero-3-phosphoethanolamine + H2O -> Ethanolamine + Glycerol 3-phosphate + H+  (cytosol)
   Genes: CN65_RS08020

118. Glycerophosphodiester phosphodiesterase (Glycerophosphoglycerol), EC 3.1.4.46
   Glycerophosphoglycerol + H2O -> Glycerol 3-phosphate + Glycerol + H+  (cytosol)
   Genes: CN65_RS08020

119. anteisopentadecanoyl-Diacylglycerol kinase, EC 2.7.1.107
   1,2-Dianteisopentadecanoyl-sn-glycerol + ATP -> ADP + H+ + 1,2-dianteisopentadecanoyl-sn-glycerol 3-phosphate (12-methyl-tetradecanoyl, anteiso-C15)  (cytosol)
   Genes: CN65_RS07900

120. isohexadecanoyl-Diacylglycerol kinase, EC 2.7.1.107
   1,2-Diisohexadecanoyl-sn-glycerol + ATP -> ADP + H+ + 1,2-diisohexadecanoyl-sn-glycerol 3-phosphate (14-methyl-pentadecanoyl, iso-C16)  (cytosol)
   Genes: CN65_RS07900

121. isopentadecanoyl-Diacylglycerol kinase, EC 2.7.1.107
   1,2-Diisopentadecanoyl-sn-glycerol + ATP -> ADP + H+ + 1,2-diisopentadecanoyl-sn-glycerol 3-phosphate (13-methyl-tetradecanoyl, iso-C15)  (cytosol)
   Genes: CN65_RS07900

122. isotetradecanoyl-Diacylglycerol kinase, EC 2.7.1.107
   1,2-Diisotetradecanoyl-sn-glycerol + ATP -> ADP + H+ + 1,2-diisotetradecanoyl-sn-glycerol 3-phosphate (12-methyl-tridecanoyl, iso-C14)  (cytosol)
   Genes: CN65_RS07900